A KEGG organism pathway
Organism: Arthrobacter sp. Helios (Prokaryotes > Bacteria > Actinomycetota > Arthrobacter)
Genes are placed on KEGG's reference pathway by orthology. The organism may not use every step.
Only part of this genome's gene assignments is listed here.

Reactions
* CDP-diacylglycerol => Phosphatidylglycerophosphate. CDP-diacylglycerol + sn-Glycerol 3-phosphate <=> CMP + Phosphatidylglycerophosphate (R01801, EC 2.7.8.5). Catalysed by CDP-diacylglycerol---glycerol-3-phosphate 3-phosphatidyltransferase: pgsA (ArtHe_03625).
* Phosphatidylglycerol => Cardiolipin. 2 Phosphatidylglycerol <=> Cardiolipin + Glycerol (R07390, EC 2.7.8.-). Catalysed by cardiolipin synthase A/B: cls (ArtHe_12060).

The pathway described above: Glycerophospholipid metabolism - Arthrobacter sp. Helios
KEGG pathway artl00564
Class: Metabolism > Lipid metabolism
